Purine and Pyrimidine Biosynthesis in an organism or community that the file does not name
Subsystem of SRR9205979.asm1 (Gibbons-Lab/2021_microbiome_course_data), a genome-scale metabolic model of an organism or community that the file does not name. It holds 28 reactions and 28 genes.
The model file names no subsystems; reactions are grouped by the subsystem or pathway that their identifiers have in BiGG, VMH, KEGG or MetaCyc, so a group may be only a fragment of its pathway.

- L-Aspartate + GTP + IMP → N6-(1,2-Dicarboxyethyl)-AMP + GDP + 2 H+ + Phosphate in the cytosol. Adenylosuccinate synthase (EC 6.3.4.4), encoded by k141_41_157.
- N6-(1,2-Dicarboxyethyl)-AMP ⇌ AMP + Fumarate in the cytosol. Adenylsuccinate lyase (EC 4.3.2.2), encoded by k141_51_410.
- (S)-2-[5-Amino-1-(5-phospho-D-ribosyl)imidazole-4-carboxamido]succinate ⇌ 5-Amino-1-(5-Phospho-D-ribosyl)imidazole-4-carboxamide + Fumarate in the cytosol. Adenylosuccinate lyase (EC 4.3.2.2), encoded by k141_51_410.
- 10-Formyltetrahydrofolate + 5-Amino-1-(5-Phospho-D-ribosyl)imidazole-4-carboxamide ⇌ 5-Formamido-1-(5-phospho-D-ribosyl)imidazole-4-carboxamide + 5,6,7,8-Tetrahydrofolate in the cytosol. Phosphoribosylaminoimidazolecarboxamide formyltransferase (EC 2.1.2.3), encoded by k141_14_20.
- H2O + IMP ⇌ 5-Formamido-1-(5-phospho-D-ribosyl)imidazole-4-carboxamide in the cytosol. IMP cyclohydrolase (EC 2.1.2.3, 3.5.4.10), encoded by k141_14_20.
- 10-Formyltetrahydrofolate + N1-(5-Phospho-D-ribosyl)glycinamide ⇌ N2-Formyl-N1-(5-phospho-D-ribosyl)glycinamide + H+ + 5,6,7,8-Tetrahydrofolate in the cytosol. Phosphoribosylglycinamide formyltransferase (EC 2.1.2.2), encoded by k141_14_19 or k141_14_21 or k141_44_37.
- ATP + N2-Formyl-N1-(5-phospho-D-ribosyl)glycinamide + L-Glutamine + H2O → ADP + 2-(Formamido)-N1-(5-phospho-D-ribosyl)acetamidine + L-Glutamate + 2 H+ + Phosphate in the cytosol. Phosphoribosylformylglycinamidine synthase (EC 6.3.5.3), encoded by k141_14_15.
- ATP + 2-(Formamido)-N1-(5-phospho-D-ribosyl)acetamidine → ADP + 5-amino-1-(5-phospho-D-ribosyl)imidazole + H+ + Phosphate in the cytosol. Phosphoribosylaminoimidazole synthase (EC 6.3.3.1), encoded by k141_14_18 or k141_14_21.
- 5-amino-1-(5-phospho-D-ribosyl)imidazole + ATP + Bicarbonate → 5-phosphoribosyl-5-carboxyaminoimidazole + ADP + H+ + Phosphate in the cytosol. Phosphoribosylaminoimidazole carboxylase (EC 6.3.4.18), encoded by k141_14_13 or k141_14_14.
- 5-amino-1-(5-phospho-D-ribosyl)imidazole-4-carboxylate ⇌ 5-phosphoribosyl-5-carboxyaminoimidazole in the cytosol. Phosphoribosylaminoimidazole carboxylase (mutase rxn) (EC 5.4.99.18), encoded by k141_14_13.
- (S)-Dihydroorotate + Fumarate → Orotate + Succinate in the cytosol. Fumarate dependent DHORD (EC 1.3.98.1), encoded by k141_0_185 or k141_0_19 or k141_0_43.
- Orotidine 5'-phosphate + Diphosphate ⇌ Orotate + 5-Phospho-alpha-D-ribose 1-diphosphate in the cytosol. Orotate phosphoribosyltransferase (EC 2.4.2.10), encoded by k141_0_189.
- L-Glutamine + H2O + 5-Phospho-alpha-D-ribose 1-diphosphate → L-Glutamate + Diphosphate + 5-Phospho-beta-D-ribosylamine in the cytosol. Glutamine phosphoribosyldiphosphate amidotransferase (EC 2.4.2.14), encoded by k141_14_17.
- ATP + Glycine + 5-Phospho-beta-D-ribosylamine ⇌ ADP + N1-(5-Phospho-D-ribosyl)glycinamide + H+ + Phosphate in the cytosol. Phosphoribosylglycinamide synthase (EC 6.3.4.13), encoded by k141_14_18 or k141_14_21.
- ATP + Formate + N1-(5-Phospho-D-ribosyl)glycinamide → ADP + N2-Formyl-N1-(5-phospho-D-ribosyl)glycinamide + H+ + Phosphate in the cytosol. GAR transformylase-T (EC 2.1.2.-), encoded by k141_14_19 or k141_44_37.
- L-Aspartate + Carbamoyl phosphate → N-Carbamoyl-L-aspartate + H+ + Phosphate in the cytosol. Aspartate carbamoyltransferase (EC 2.1.3.2), encoded by k141_0_183 or k141_0_190 or (k141_0_181 and k141_0_190).
- (S)-Dihydroorotate + H2O ⇌ N-Carbamoyl-L-aspartate + H+ in the cytosol. Dihydroorotase (EC 3.5.2.3), encoded by k141_0_181 or k141_0_190.
- ATP + L-Glutamine + H2O + UTP → ADP + CTP + L-Glutamate + 2 H+ + Phosphate in the cytosol. CTP synthase (glutamine) (EC 6.3.4.2), encoded by k141_11_67.
- (S)-Dihydroorotate + Ubiquinone-8 → Orotate + Ubiquinol-8 in the cytosol. Dihydoorotic acid dehydrogenase (quinone8), encoded by k141_0_184 or k141_0_43 or (k141_0_184 and k141_0_185).
- (S)-Dihydroorotate + Menaquinone 8 → Menaquinol 8 + Orotate in the cytosol. Dihydroorotic acid (menaquinone-8), encoded by k141_0_43 or (k141_0_184 and k141_0_185).
- (S)-Dihydroorotate + O2 → Hydrogen peroxide + Orotate in the cytosol. Dihydoorotic acid dehydrogenase  irreversible (EC 1.3.99.11), encoded by k141_0_43 or (k141_0_184 and k141_0_185).
- H2O + IMP + NAD+ → H+ + NADH + Xanthosine 5'-phosphate in the cytosol. IMP dehydrogenase (EC 1.1.1.205), encoded by k141_32_15.
- ATP + Ammonium + Xanthosine 5'-phosphate → AMP + GMP + 2 H+ + Diphosphate in the cytosol. GMP synthase (EC 6.3.5.2), encoded by k141_32_14.
- DATP + GMP ⇌ DADP + GDP in the cytosol. Guanylate kinase  GMPdATP (EC 2.7.4.8), encoded by k141_55_91.
- ATP + L-Glutamine + H2O + Xanthosine 5'-phosphate → AMP + L-Glutamate + GMP + 2 H+ + Diphosphate in the cytosol. GMP synthase (EC 6.3.5.2), encoded by k141_32_14.
- H+ + Orotidine 5'-phosphate → CO2 + UMP in the cytosol. Orotidine-5'-phosphate decarboxylase (EC 4.1.1.23), encoded by k141_0_186.
- 5-amino-1-(5-phospho-D-ribosyl)imidazole-4-carboxylate + L-Aspartate + ATP → (S)-2-[5-Amino-1-(5-phospho-D-ribosyl)imidazole-4-carboxamido]succinate + ADP + H+ + Phosphate in the cytosol. Phosphoribosylaminoimidazolesuccinocarboxamide synthase (EC 6.3.2.6), encoded by k141_14_16.
- Alpha-D-Ribose 5-phosphate + Uracil ⇌ H2O + Pseudouridine 5 phosphate in the cytosol. YUMP synthetase, encoded by k141_41_164 or k141_57_55 or (k141_41_164 and k141_49_16).